One subsystem of SRR9274939.asm1 (Gibbons-Lab/2021_microbiome_course_data), a genome-scale metabolic model of an organism or community that the file does not name: 3 reactions and 2 genes.
The model file names no subsystems; reactions are grouped by the subsystem or pathway that their identifiers have in BiGG, VMH, KEGG or MetaCyc, so a group may be only a fragment of its pathway.

1. Galactose-6-phosphate isomerase
   D-Galactose 6-phosphate ⇌ D-Tagatose 6-phosphate  (cytosol)
   MetaNetX MNXR99928

2. Galactose 1 phosphate uridylyltransferase, EC 2.7.7.10, 2.7.7.64
   Alpha-D-Galactose 1-phosphate + H+ + UTP ⇌ Diphosphate + UDPgalactose  (cytosol)
   Genes: k141_27_120
   Rhea 14209, 14210; KEGG R00502; MetaNetX MNXR100014

3. Raffinose galactohydrolase, EC 3.2.1.22
   H2O + Raffinose → D-Galactose + Sucrose  (cytosol)
   Genes: k141_14_17
   KEGG R01103, R06070; MetaNetX MNXR103419

Genes: k141_27_120, k141_14_17

Subsystem: Galactose metabolism